One subsystem of bin12.fa_assembly.RAST.mdl (vicru93/Community-scale-metabolic-modelling-in-AD), a genome-scale metabolic model of an organism or community that the file does not name: 8 reactions and 4 genes.
The model file names no subsystems; reactions are grouped by the subsystem or pathway that their identifiers have in BiGG, VMH, KEGG or MetaCyc, so a group may be only a fragment of its pathway.

1. L-Tyrosine:2-oxoglutarate aminotransferase, EC 2.6.1.5, 2.6.1.9, 2.6.1.57, 2.6.1.1
   2-Oxoglutarate + L-Tyrosine ⇌ L-Glutamate + p-hydroxyphenylpyruvate  (cytosol)
   Genes: bin12.fa_assembly.RAST.CDS.817 and bin12.fa_assembly.RAST.CDS.817_mRNA and bin12.fa_assembly.RAST.CDS.1319 and bin12.fa_assembly.RAST.CDS.1319_mRNA

2. all-trans-octaprenyl-diphosphate:4-hydroxybenzoate 3-octaprenyltransferase, EC 2.5.1.39, 2.5.1.-
   4-Hydroxybenzoate + Farnesylfarnesylgeraniol → 3-Octaprenyl-4-hydroxybenzoate + PPi + H+  (cytosol)

3. 3-octaprenyl-4-hydroxybenzoate carboxy-lyase, EC 4.1.1.-
   H+ + 3-Octaprenyl-4-hydroxybenzoate → CO2 + 2-Octaprenylphenol  (cytosol)

4. Chorismate hydroxymutase, EC 5.4.99.6, 5.4.4.2
   Chorismate → Isochorismate  (cytosol)

5. (1R,6R)-6-hydroxy-2-succinylcyclohexa-2,4-diene-1-carboxylate hydrolyase (2-succinylbenzoate-forming), EC 4.2.1.113
   SHCHC → H2O + Succinylbenzoate  (cytosol)

6. O-Succinylbenzoate:CoA ligase (AMP-forming), EC 6.2.1.26
   Succinylbenzoate + ATP + CoA → PPi + AMP + H+ + Succinylbenzoyl-CoA  (cytosol)

7. O-Succinylbenzoyl-CoA 1,4-dihydroxy-2-naphthoate-lyase, EC 4.1.3.36
   Succinylbenzoyl-CoA → CoA + 1-4-Dihydroxy-2-naphthoate  (cytosol)

8. S-adenosyl-L-methionine:3-(all-trans-octaprenyl)benzene-1,2-diol 2-O-methyltransferase, EC 2.1.1.222
   S-Adenosyl-L-methionine + 2-Octaprenyl-6-hydroxyphenol → S-Adenosyl-homocysteine + H+ + 2-Octaprenyl-6-methoxyphenol  (cytosol)

Subsystem: Ubiquinone and other terpenoid-quinone biosynthesis